Benzoate degradation in Cutibacterium namnetense
Subsystem of 1574624.5 (emmamglass/ProbioticsAndWomensHealth), a genome-scale metabolic model of Cutibacterium namnetense. It holds 3 reactions and 5 genes.
The model file names no subsystems; reactions are grouped by the subsystem or pathway that their identifiers have in BiGG, VMH, KEGG or MetaCyc, so a group may be only a fragment of its pathway.
Gene identifiers with a prefix, such as mfla:GO485_27250, appear to be sequence matches in KEGG and can belong to other species.

1. 4-Carboxymethylbut-3-en-4-olide enol-lactonohydrolase (rxn02144_c), EC 3.1.1.24
   3-oxoadipate-enol-lactone + H2O <=> 3-Oxoadipate + H+  (cytosol)
   Genes: mfla:GO485_27250 or strt:A8713_02735 or palk:PSAKL28_38830

2. rxn03864 (rxn03864_c), EC 1.1.1.-
   2-Hydroxycyclohexane-1-carboxyl-CoA + NAD => 2-Oxocyclohexane-1-carbonyl-CoA + NADH + H+  (cytosol)
   Genes: psee:FRP1_16425

3. 2-Carboxy-2,5-dihydro-5-oxofuran-2-acetate lyase (decyclizing) (rxn02369_c), EC 5.5.1.2
   4-Carboxymuconolactone => 3-Carboxy-cis,cis-muconate + H+  (cytosol)
   Genes: pra:PALO_02685

Genes: mfla:GO485_27250, strt:A8713_02735, palk:PSAKL28_38830, psee:FRP1_16425, pra:PALO_02685